One subsystem of SRR9222417.asm1 (Gibbons-Lab/2021_microbiome_course_data), a genome-scale metabolic model of an organism or community that the file does not name: 5 reactions and 4 genes.
The model file names no subsystems; reactions are grouped by the subsystem or pathway that their identifiers have in BiGG, VMH, KEGG or MetaCyc, so a group may be only a fragment of its pathway.

1. Geranylgeranyltranstransferase, EC 2.5.1.81
   Geranylgeranyl diphosphate + Isopentenyl diphosphate -> All trans Pentaprenyl diphosphate + Diphosphate  (cytosol)
   Genes: k141_12_19 or k141_35_67 or k141_46_51
   Rhea 25694, 25695; KEGG R07475; MetaNetX MNXR100137

2. Trans pentaprenyltranstransferase, EC 2.5.1.-
   Isopentenyl diphosphate + All trans Pentaprenyl diphosphate -> All trans Hexaprenyl diphosphate + Diphosphate  (cytosol)
   Genes: k141_12_19 or k141_46_51
   Rhea 22632, 22633; KEGG R05613; MetaNetX MNXR103150

3. Hydroxymethylglutaryl-CoA lyase, EC 4.1.3.4
   Hydroxymethylglutaryl CoA -> Acetoacetate + Acetyl-CoA  (cytosol)
   MetaNetX MNXR100662

4. MECDPDH4E
   2-C-methyl-D-erythritol 2,4-cyclodiphosphate + Reduced ferredoxin + H+ <-> Oxidized ferredoxin + 1-hydroxy-2-methyl-2-(E)-butenyl 4-diphosphate + H2O  (cytosol)
   Genes: k141_8_60

5. 2C-methyl-D-erythritol 2,4 cyclodiphosphate dehydratase
   2-C-methyl-D-erythritol 2,4-cyclodiphosphate + NADPH -> 1-hydroxy-2-methyl-2-(E)-butenyl 4-diphosphate + H2O + NADP+  (cytosol)
   Genes: k141_8_60
   MetaNetX MNXR101451

Genes: k141_12_19, k141_35_67, k141_46_51, k141_8_60

Subsystem: Terpenoid backbone biosynthesis